One subsystem of Fischerella-sp-NIES-3754 (paromita98/RECONSTRUCTION-OF-GENOME-SCALE-METABOLIC-MODEL), a genome-scale metabolic model of an organism or community that the file does not name: 29 reactions and 10 genes.

1. 2,5-dioxopentanoate:NADP+ 5-oxidoreductase, EC 1.2.1.26
   H2O + NADP + 2,5-Dioxopentanoate <-> 2 H+ + 2-Oxoglutarate + NADPH  (cytosol)
   Genes: NZ_AP017305_1_109127_107763 or NZ_AP017305_1_1502088_1500733 or NZ_AP017305_1_2874646_2876088 or NZ_AP017305_1_5547849_5546341 or NZ_AP017305_1_5583304_5581871

2. Acetaldehyde:NAD+ oxidoreductase, EC 1.2.1.3, 1.1.1.70
   H2O + NAD + Acetaldehyde -> 2 H+ + NADH + Acetate  (cytosol)
   Genes: NZ_AP017305_1_109127_107772 or NZ_AP017305_1_1502088_1500733 or NZ_AP017305_1_2874649_2876100 or NZ_AP017305_1_5547849_5546341 or NZ_AP017305_1_5583298_5581862

3. 3-aminopropanal:NAD+ oxidoreductase, EC 1.2.1.3, 1.1.1.70
   2 H+ + NADH + beta-Alanine <-> H2O + NAD + 3-Aminopropanal  (cytosol)
   Genes: NZ_AP017305_1_109127_107772 or NZ_AP017305_1_1502088_1500733 or NZ_AP017305_1_2874649_2876100 or NZ_AP017305_1_5547849_5546341 or NZ_AP017305_1_5583298_5581862

4. Putrescine:oxygen oxidoreductase (deaminating), EC 1.4.3.22
   H2O + O2 + Putrescine -> H2O2 + NH3 + 4-Aminobutanal  (cytosol)

5. 4-Aminobutyraldehyde:NAD+ oxidoreductase, EC 1.2.1.3, 1.1.1.70
   H2O + NADP + 4-Aminobutanal -> 2 H+ + NADPH + GABA  (cytosol)
   Genes: NZ_AP017305_1_109127_107772 or NZ_AP017305_1_1502088_1500733 or NZ_AP017305_1_2874649_2876100 or NZ_AP017305_1_5547849_5546341 or NZ_AP017305_1_5583304_5581871

6. 4-aminobutanal:NAD+ 1-oxidoreductase, EC 1.2.1.3, 1.1.1.70
   H2O + NAD + 4-Aminobutanal -> 2 H+ + NADH + GABA  (cytosol)
   Genes: NZ_AP017305_1_109127_107772 or NZ_AP017305_1_1502088_1500733 or NZ_AP017305_1_2874649_2876100 or NZ_AP017305_1_5547849_5546341 or NZ_AP017305_1_5583304_5581871

7. D-Glyceraldehyde:NAD+ oxidoreductase, EC 1.2.1.3, 1.1.1.70
   H2O + NAD + D-Glyceraldehyde -> 2 H+ + NADH + Glycerate  (cytosol)
   Genes: NZ_AP017305_1_109127_107772 or NZ_AP017305_1_1502088_1500733 or NZ_AP017305_1_2874649_2876100 or NZ_AP017305_1_5547849_5546341 or NZ_AP017305_1_5583304_5581871

8. 1H-Imidazole-4-ethanamine:oxygen oxidoreductase (deaminating) (copper-containing), EC 1.4.3.22
   H2O + O2 + Histamine -> H2O2 + NH3 + Imidazole acetaldehyde  (cytosol)

9. Imidazole acetaldehyde:NAD+ oxidoreductase, EC 1.2.1.3, 1.1.1.70
   H2O + NAD + Imidazole acetaldehyde <-> 2 H+ + NADH + 4-Imidazoleacetate  (cytosol)
   Genes: NZ_AP017305_1_109127_107772 or NZ_AP017305_1_1502088_1500733 or NZ_AP017305_1_2874649_2876100 or NZ_AP017305_1_5547849_5546341 or NZ_AP017305_1_5583304_5581871

10. S-Adenosyl-L-methionine:histamine N-tele-methyltransferase, EC 2.1.1.8
   S-Adenosyl-L-methionine + Histamine <-> H+ + S-Adenosyl-homocysteine + 3-Methylhistamine  (cytosol)
   Genes: NZ_AP017305_1_5193909_5193088

11. Tryptamine:oxygen oxidoreductase(deaminating)(flavin-containing), EC 1.4.3.4, 1.4.3.9
   H2O + O2 + Tryptamine -> H2O2 + NH3 + Indoleacetaldehyde  (cytosol)

12. Indole-3-acetaldehyde:NAD+ oxidoreductase, EC 1.2.1.3, 1.1.1.70
   H2O + NAD + Indoleacetaldehyde <-> 2 H+ + NADH + Indoleacetate  (cytosol)
   Genes: NZ_AP017305_1_109127_107772 or NZ_AP017305_1_1502088_1500733 or NZ_AP017305_1_2874649_2876100 or NZ_AP017305_1_5547849_5546341 or NZ_AP017305_1_5583304_5581871

13. 2-Propyn-1-al:NAD+ oxidoreductase, EC 1.2.1.3, 1.1.1.70
   H2O + NAD + 2-Propyn-1-al <-> 2 H+ + NADH + Propynoate  (cytosol)
   Genes: NZ_AP017305_1_109127_107772 or NZ_AP017305_1_1502088_1500733 or NZ_AP017305_1_2874649_2876100 or NZ_AP017305_1_5547849_5546341 or NZ_AP017305_1_5583304_5581871

14. D-Glucuronolactone:NAD+ oxidoreductase, EC 1.2.1.3, 1.1.1.70
   2 H2O + NAD + Glucurone -> 3 H+ + NADH + D-Glucarate  (cytosol)
   Genes: NZ_AP017305_1_109127_107772 or NZ_AP017305_1_1502088_1500733 or NZ_AP017305_1_2874649_2876100 or NZ_AP017305_1_5547849_5546341 or NZ_AP017305_1_5583304_5581871

15. primary-amine oxidase, EC 1.4.3.22
   H2O + O2 + 1,3-Propanediamine -> H2O2 + NH3 + 3-Aminopropanal  (cytosol)

16. 4-Trimethylammoniobutanal:NAD+ 1-oxidoreductase, EC 1.2.1.3, 1.1.1.70
   H2O + NAD + 4-Trimethylammoniobutanal <-> 2 H+ + NADH + gamma-butyrobetaine  (cytosol)
   Genes: NZ_AP017305_1_109127_107763 or NZ_AP017305_1_1502088_1500733 or NZ_AP017305_1_2874649_2876100 or NZ_AP017305_1_5547849_5546341 or NZ_AP017305_1_5583298_5581862

17. 3,4-Dihydroxyphenylacetaldehyde:NAD+ oxidoreductase, EC 1.2.1.3, 1.1.1.70
   H2O + NAD + Protocatechuatealdehyde <-> 2 H+ + NADH + Homoprotocatechuate  (cytosol)
   Genes: NZ_AP017305_1_109127_107772 or NZ_AP017305_1_1502088_1500733 or NZ_AP017305_1_2874649_2876100 or NZ_AP017305_1_5547849_5546341 or NZ_AP017305_1_5583292_5581853

18. (S)-Methylmalonate semialdehyde:NAD+ oxidoreductase, EC 1.2.1.3, 1.1.1.70
   H2O + NAD + 3-Oxo-2-methylpropanoate <-> 2 H+ + NADH + Methylmalonate  (cytosol)
   Genes: NZ_AP017305_1_109127_107772 or NZ_AP017305_1_1502088_1500733 or NZ_AP017305_1_2874649_2876100 or NZ_AP017305_1_5547849_5546341 or NZ_AP017305_1_5583304_5581871

19. 3alpha,7alpha-Dihydroxy-5beta-cholestan-26-al:NAD+ oxidoreductase, EC 1.2.1.3, 1.1.1.70
   H2O + NAD + 3alpha,7alpha-Dihydroxy-5beta-cholestan-26-al <-> 2 H+ + NADH + 3alpha,7alpha-Dihydroxy-5beta-cholestanate  (cytosol)
   Genes: NZ_AP017305_1_109127_107772 or NZ_AP017305_1_1502088_1500733 or NZ_AP017305_1_2874649_2876100 or NZ_AP017305_1_5547849_5546341 or NZ_AP017305_1_5583304_5581871

20. 3,4-Dihydroxymandelaldehyde:NAD+ oxidoreductase, EC 1.2.1.3, 1.1.1.70
   H2O + NAD + 3,4-Dihydroxymandelaldehyde <-> 2 H+ + NADH + Dihydroxymandelic acid  (cytosol)
   Genes: NZ_AP017305_1_109127_107772 or NZ_AP017305_1_1502088_1500733 or NZ_AP017305_1_2874649_2876100 or NZ_AP017305_1_5547849_5546341 or NZ_AP017305_1_5583298_5581862

21. 3-Methoxy-4-hydroxyphenylglycolaldehyde:NAD+ oxidoreductase, EC 1.2.1.3, 1.1.1.70
   H2O + NAD + 3-Methoxy-4-hydroxyphenylglycolaldehyde <-> 2 H+ + NADH + Vanillylmandelic acid  (cytosol)
   Genes: NZ_AP017305_1_109127_107772 or NZ_AP017305_1_1502088_1500733 or NZ_AP017305_1_2874649_2876100 or NZ_AP017305_1_5547849_5546341 or NZ_AP017305_1_5583298_5581862

22. 5-Hydroxyindoleacetaldehyde:NAD+ oxidoreductase, EC 1.2.1.3, 1.1.1.70
   H2O + NAD + 5-Hydroxyindoleacetaldehyde <-> 2 H+ + NADH + 5-Hydroxyindoleacetate  (cytosol)
   Genes: NZ_AP017305_1_109127_107772 or NZ_AP017305_1_1502088_1500733 or NZ_AP017305_1_2874649_2876100 or NZ_AP017305_1_5547849_5546341 or NZ_AP017305_1_5583304_5581871

23. N4-Acetylaminobutanal:NAD+ oxidoreductase, EC 1.2.1.3, 1.1.1.70
   H2O + NAD + N4-Acetylaminobutanal <-> 2 H+ + NADH + 4-Acetamidobutanoate  (cytosol)
   Genes: NZ_AP017305_1_109127_107772 or NZ_AP017305_1_1502088_1500733 or NZ_AP017305_1_2874649_2876100 or NZ_AP017305_1_5547849_5546341 or NZ_AP017305_1_5583304_5581871

24. Chloroacetaldehyde:NAD+ oxidoreductase, EC 1.2.1.3, 1.1.1.70
   H2O + NAD + 2-Chloroethanal <-> 2 H+ + NADH + Chloroacetic acid  (cytosol)
   Genes: NZ_AP017305_1_109127_107772 or NZ_AP017305_1_1502088_1500733 or NZ_AP017305_1_2874649_2876100 or NZ_AP017305_1_5547849_5546341 or NZ_AP017305_1_5583304_5581871

25. rxn03639, EC 1.4.3.22
   H2O + O2 + N-Methylputrescine -> H2O2 + NH3 + 4-Methylaminobutanal  (cytosol)

26. Aldehyde:NAD+ oxidoreductase, EC 1.2.1.3, 1.1.1.70
   H2O + NAD + Perillaldehyde <-> 2 H+ + NADH + Perillic acid  (cytosol)
   Genes: NZ_AP017305_1_109127_107772 or NZ_AP017305_1_1502088_1500733 or NZ_AP017305_1_2874649_2876100 or NZ_AP017305_1_5547849_5546341 or NZ_AP017305_1_5583304_5581871

27. 1-octanal dehydrogenase (NAD+), EC 1.2.1.3, 1.1.1.70
   H2O + NAD + octanal <-> 2 H+ + NADH + octanoate  (cytosol)
   Genes: NZ_AP017305_1_109127_107772 or NZ_AP017305_1_1502088_1500733 or NZ_AP017305_1_2874649_2876100 or NZ_AP017305_1_5547849_5546341 or NZ_AP017305_1_5583304_5581871

28. fatty aldehyde dehydrogenase, EC 1.2.1.3, 1.1.1.70
   H2O + NAD + 1-Octanal <-> 2 H+ + NADH + octanoate  (cytosol)
   Genes: NZ_AP017305_1_109127_107772 or NZ_AP017305_1_1502088_1500733 or NZ_AP017305_1_2874649_2876100 or NZ_AP017305_1_5547849_5546341 or NZ_AP017305_1_5583304_5581871

29. 3-Butyn-1-al:NAD+ oxidoreductase, EC 1.2.1.3, 1.1.1.70
   H2O + NAD + 3-Butyn-1-al <-> 2 H+ + NADH + 3-Butynoate  (cytosol)
   Genes: NZ_AP017305_1_109127_107772 or NZ_AP017305_1_1502088_1500733 or NZ_AP017305_1_2874649_2876100 or NZ_AP017305_1_5547849_5546341 or NZ_AP017305_1_5583304_5581871

Subsystem: histamine degradation